The Consensus Genome-Scale Metabolic Model of Kluyveromyces marxianus (LabFisUFV/KmarxianusEthanol): genome-scale metabolic model of Kluyveromyces marxianus
File prom.mat in the GitHub repository LabFisUFV/KmarxianusEthanol.

The model has 1913 reactions, 1531 metabolites and 996 genes. Metabolites by compartment: cytoplasm 907, mitochondrion 359, extracellular 191, endoplasmic Reticulum 74.

Subsystems (reactions, genes):
- Transport reactions (diffusion): 214, 105
- Transport reactions (facilitated diffusion): 199, 113
- Exchange reactions: 182, 0
- Other reactions: 101, 110
- Transport reaction (active diffusion): 92, 39
- Fatty acid biosynthesis: 82, 7
- Purine metabolism: 75, 62
- Pyrimidine metabolism: 69, 36
- Fatty acid elongation: 39, 5
- Glycerophospholipid metabolism: 37, 29
- Cysteine and methionine metabolism: 36, 27
- Glycine, serine and threonine metabolism: 35, 34
- Glycolysis / Gluconeogenesis: 34, 47
- N-Glycan biosynthesis: 32, 20
- Arginine and proline metabolism: 29, 28
- Alanine, aspartate and glutamate metabolism: 23, 23
- Tyrosine metabolism: 23, 14
- Citrate cycle (TCA cycle): 21, 21
- Valine, leucine and isoleucine biosynthesis: 20, 12
- Phenylalanine, tyrosine and tryptophan biosynthesis: 19, 14
- Nicotinate and nicotinamide metabolism: 19, 13
- One carbon pool by folate: 19, 10
- Steroid biosynthesis: 18, 15
- Sphingolipid metabolism: 18, 18
- Biosynthesis of unsaturated fatty acids: 18, 8
- Glycerolipid metabolism: 17, 28
- Aminoacyl-tRNA biosynthesis: 17, 26
- Glycosylphosphatidylinositol(GPI)-anchor biosynthesis: 16, 13
- Porphyrin and chlorophyll metabolism: 16, 15
- Pentose phosphate pathway: 14, 16
- Valine, leucine and isoleucine degradation: 14, 4
- Histidine metabolism: 14, 16
- Folate biosynthesis: 14, 7
- Ubiquinone and other terpenoid-quinone biosynthesis: 14, 11
- Inositol phosphate metabolism: 13, 17
- Fructose and mannose metabolism: 12, 13
- Pyruvate metabolism: 12, 11
- Fatty acid metabolism: 12, 8
- Lysine biosynthesis: 12, 7
- Riboflavin metabolism: 12, 11
- Starch and sucrose metabolism: 11, 13
- Phenylalanine metabolism: 11, 18
- Terpenoid backbone biosynthesis: 11, 9
- Pentose and glucuronate interconversions: 10, 13
- Pantothenate and CoA biosynthesis: 10, 11
- Amino sugar and nucleotide sugar metabolism: 9, 13
- Tryptophan metabolism: 9, 7
- beta-Alanine metabolism: 9, 12
- Glutathione metabolism: 9, 11
- Other types of O-glycan biosynthesis: 9, 11
- Biomass formation: 9, 0
- Lysine degradation: 8, 11
- Galactose metabolism: 7, 7
- Methane metabolism: 7, 10
- Thiamine metabolism: 7, 6
- Vitamin B6 metabolism: 7, 6
- Propanoate metabolism: 6, 9
- Arachidonic acid metabolism: 6, 4
- alpha-Linolenic acid metabolism: 6, 2
- Selenocompound metabolism: 6, 7
- Drug metabolism - cytochrome P450: 6, 9
- Biotin metabolism: 5, 4
- Aminobenzoate degradation: 4, 5
- Caprolactam degradation: 4, 13
- Ascorbate and aldarate metabolism: 3, 2
- Butanoate metabolism: 3, 4
- Carbon fixation in photosynthetic organisms: 3, 4
- Nitrogen metabolism: 3, 4
- Sulfur metabolism: 3, 4
- Oxidative phosphorylation: 3, 22
- Primary bile acid biosynthesis: 3, 3
- Steroid hormone biosynthesis: 3, 3
- Lipoic acid metabolism: 3, 2
- Streptomycin biosynthesis: 3, 4
- Isomerization reactions: 3, 0
- Glyoxylate and dicarboxylate metabolism: 2, 3
- Ether lipid metabolism: 2, 1
- D-Arginine and D-ornithine metabolism: 2, 2
- Various types of N-glycan biosynthesis: 2, 3
- Zeatin biosynthesis: 2, 1
- Limonene and pinene degradation: 2, 1
- Geraniol degradation: 2, 2
- Fluorobenzoate degradation: 2, 1
- Chlorocyclohexane and chlorobenzene degradation: 2, 1
- Naphthalene degradation: 2, 1
- Drug metabolism - other enzymes: 2, 3
- C5-Branched dibasic acid metabolism: 1, 2
- Synthesis and degradation of ketone bodies: 1, 1
- Taurine and hypotaurine metabolism: 1, 1
- Phosphonate and phosphinate metabolism: 1, 1
- Cyanoamino acid metabolism: 1, 2
- Retinol metabolism: 1, 7
- Tetracycline biosynthesis: 1, 1
- Toluene degradation: 1, 2
- Styrene degradation: 1, 2

Biomass reaction biomass pseudoreaction: 1e-06 3,5-cyclic AMP [cytoplasm] + 59.276 ATP [cytoplasm] + 0.4946 carbohydrate [cytoplasm] + 1e-06 coenzyme A [cytoplasm] + 0.0026817 DNA [cytoplasm] + 1e-06 FAD [cytoplasm] + 1e-06 ferroheme b [mitochondrion] + 1e-06 glutathione [cytoplasm] + 59.276 H2O [cytoplasm] + 0.052356 lipid [cytoplasm] + 1e-06 NAD [cytoplasm] + 1e-06 NADP(+) [cytoplasm] + 0.39163 protein [cytoplasm] + 0.00099 riboflavin [cytoplasm] + 0.053498 RNA [cytoplasm] + 0.02 sulphate [cytoplasm] + 1e-06 THF [cytoplasm] + 1e-06 TTP [cytoplasm] => 59.276 ADP [cytoplasm] + biomass [extracellular] + 59.305 phosphate [cytoplasm]